One subsystem of Path2Models BMID000000141652, a genome-scale metabolic model of Nitrobacter hamburgensis (strain X14 / DSM 10229): 7 reactions and 4 genes.
The model assigns no subsystems; reactions are grouped by the KEGG pathway of their KEGG reaction, so a group may be only a fragment of its pathway. Arrows are two-way because the pipeline did not curate directions.

reaction | equation | compartment | EC | gene rule | PMID
biphenyl,NADH2:oxygen oxidoreductase (2,3-hydroxylating) | H(+) + NADH(2-) + biphenyl + dioxygen ⇌ (1S,2R)-3-phenylcyclohexa-3,5-diene-1,2-diol + NAD(+) | intracellular | 1.14.12.18 | Nham_2703 | -
biphenyl,NADH:oxygen oxidoreductase (2,3-hydroxylating) | H(+) + biphenyl + dioxygen + NADPH ⇌ (1S,2R)-3-phenylcyclohexa-3,5-diene-1,2-diol + NADP(+) | intracellular | 1.14.12.18 | Nham_2703 | -
R05262 | H(+) + dioxygen + NADPH + 4-chlorobiphenyl ⇌ NADP(+) + (1S,2R)-3-(4-chlorophenyl)cyclohexa-3,5-diene-1,2-diol | intracellular | 1.14.12.18 | Nham_2703 | -
biphenyl,NADH:oxygen oxidoreductase (2,3-hydroxylating) | H(+) + NADH(2-) + dioxygen + 4-chlorobiphenyl ⇌ (1S,2R)-3-(4-chlorophenyl)cyclohexa-3,5-diene-1,2-diol + NAD(+) | intracellular | 1.14.12.18 | Nham_2703 | -
salicylate,NADH:oxygen oxidoreductase (1-hydroxylating, decarboxylating) | 2 H(+) + NADH(2-) + salicylate + dioxygen ⇌ CO(2) + catechol + H2O + NAD(+) | intracellular | 1.14.13.1 | Nham_2584 | -
4-Oxalocrotonate carboxy-lyase | H(+) + (3E)-2-oxohex-3-enedioate ⇌ CO(2) + 2-Hydroxy-2,4-pentadienoate | intracellular | 4.1.1.77 | - | -
acetaldehyde:NAD+ oxidoreductase (CoA-acetylating) | H(+) + NADH(2-) + acetyl-CoA(4-) ⇌ CoA + acetaldehyde + NAD(+) | intracellular | 1.2.1.10 | MetaCyc_GHP7_953_MONOMER or MetaCyc_GHP7_3161_MONOMER | -

Genes: Nham_2703, Nham_2584, MetaCyc_GHP7_953_MONOMER, MetaCyc_GHP7_3161_MONOMER

Subsystem: Dioxin degradation